A KEGG organism pathway
Organism: Enterobacter sp. JBIWA008 (Prokaryotes > Bacteria > Enterobacteria > Enterobacter)
The steps and any description are KEGG's general ones. This genome's genes are matched to them by orthology.
Only part of this genome's gene assignments is listed here.

## Reactions
L-Glutamate => L-Glutamyl 5-phosphate. ATP + L-Glutamate <=> ADP + L-Glutamyl 5-phosphate (R00239, EC 2.7.2.11). Catalysed by glutamate 5-kinase: proB (KGP24_04545).
L-Glutamyl 5-phosphate => L-Glutamate 5-semialdehyde. L-Glutamate 5-semialdehyde + Orthophosphate + NADP+ <=> L-Glutamyl 5-phosphate + NADPH + H+ (R03313, EC 1.2.1.41). Catalysed by glutamate-5-semialdehyde dehydrogenase: proA (KGP24_04550).

This pathway is Carbapenem biosynthesis - Enterobacter sp. JBIWA008.
KEGG pathway env00332
Class: Metabolism > Biosynthesis of other secondary metabolites
